Monobactam biosynthesis - Serratia plymuthica 4Rx13
KEGG pathway srl00261
Organism: Serratia plymuthica 4Rx13 (Prokaryotes > Bacteria > Enterobacteria > Serratia)
Projected from a reference pathway through KEGG orthologs, so not all of it need apply to this organism.
Class: Metabolism > Biosynthesis of other secondary metabolites

Monobactams are beta-lactam antibiotics containing a monocyclic beta-lactam nucleus, which is structurally different from penicillin and cephalosporin core structures with another fused ring. This diagram shows biosynthesis of nocardicin A, a naturally occurring monobactam, via the pentapeptide formed by condensation of L-4-hydroxyphenylglycine (L-pHPG), L-arginine and L-serine. Other naturally occurring monobactams are also shown but the biosynthetic pathway is not yet fully characterized. Sulfazecin and other 3-aminomonobactamic acid derivatives are derived from serine or threonine, and tabtoxinine-beta-lactam is a phytotoxin. Aztreonam, a synthetic monobactam originally isolated as SQ 26,180 from Chromobacterium violaceum, is the first clinically used monobactam.

## Reactions
* L-Aspartate => 4-Phospho-L-aspartate. ATP + L-Aspartate <=> ADP + 4-Phospho-L-aspartate (R00480, EC 2.7.2.4). Catalysed by aspartate kinase: lysC (SOD_c42880); bifunctional aspartokinase / homoserine dehydrogenase 1: thrA (SOD_c05560); bifunctional aspartokinase / homoserine dehydrogenase 2: metL (SOD_c45960).
* Sulfate => Adenylyl sulfate. ATP + Sulfate <=> Diphosphate + Adenylyl sulfate (R00529, EC 2.7.7.4). Catalysed by sulfate adenylyltransferase subunit 1: cysN (SOD_c06850); sulfate adenylyltransferase subunit 2: cysD (SOD_c06840).
* Pyruvate + L-Aspartate 4-semialdehyde => (2S,4S)-4-Hydroxy-2,3,4,5-tetrahydrodipicolinate. L-Aspartate 4-semialdehyde + Pyruvate <=> (2S,4S)-4-Hydroxy-2,3,4,5-tetrahydrodipicolinate + H2O (R10147, EC 4.3.3.7). Catalysed by 4-hydroxy-tetrahydrodipicolinate synthase: dapA2 (SOD_c20400), dapA3 (SOD_c23270), dapA (SOD_c34280), SOD_c44360.
* (2S,4S)-4-Hydroxy-2,3,4,5-tetrahydrodipicolinate => 2,3,4,5-Tetrahydrodipicolinate. 2,3,4,5-Tetrahydrodipicolinate + NAD+ + H2O <=> (2S,4S)-4-Hydroxy-2,3,4,5-tetrahydrodipicolinate + NADH + H+ (R04198, EC 1.17.1.8). Catalysed by 4-hydroxy-tetrahydrodipicolinate reductase: dapB (SOD_c05780).
* (2S,4S)-4-Hydroxy-2,3,4,5-tetrahydrodipicolinate => 2,3,4,5-Tetrahydrodipicolinate. 2,3,4,5-Tetrahydrodipicolinate + NADP+ + H2O <=> (2S,4S)-4-Hydroxy-2,3,4,5-tetrahydrodipicolinate + NADPH + H+ (R04199, EC 1.17.1.8). Catalysed by 4-hydroxy-tetrahydrodipicolinate reductase: dapB.
* Tabtoxinine-beta-lactam => N1-Acetyl-tabtoxinine-beta-lactam. Acetyl-CoA + Tabtoxinine-beta-lactam <=> CoA + N1-Acetyl-tabtoxinine-beta-lactam (R10893, EC 2.3.1.-). Catalysed by acetyltransferase: ttr (SOD_c02250).

## Other genes on the map
* asd (SOD_c44460): aspartate-semialdehyde dehydrogenase Asd [K00133; EC 1.2.1.11]
